One subsystem of KBase model GCF_000283655.1, a genome-scale metabolic model of Azospirillum lipoferum 4B: 3 reactions and 3 genes.
The model file names no subsystems; reactions are grouped by the subsystem or pathway that their identifiers have in BiGG, VMH, KEGG or MetaCyc, so a group may be only a fragment of its pathway.

1. 1D-myo-Inositol 1-phosphate phosphohydrolase, EC 3.1.3.25
   H2O + Inositol 1-phosphate -> Phosphate + L-Inositol  (cytosol)
   Genes: AZOLI_RS03450 and AZOLI_RS05885
   KEGG R01185

2. myo-Inositol-1-phosphate synthase
   Inositol 1-phosphate <-> D-glucose-6-phosphate  (cytosol)
   Genes: AZOLI_RS28685

3. 1D-myo-Inositol 4-phosphate phosphohydrolase, EC 3.1.3.25
   H2O + Inositol 4-phosphate -> Phosphate + L-Inositol  (cytosol)
   Genes: AZOLI_RS03450 and AZOLI_RS05885
   KEGG R01186

Subsystem: Inositol phosphate metabolism